One subsystem of ArabidopsisCoreModel (emilpaulitz/PCM), a genome-scale metabolic model of Arabidopsis thaliana: 5 reactions and 7 genes.
The model file names no subsystems; reactions are grouped by the subsystem or pathway that their identifiers have in BiGG, VMH, KEGG or MetaCyc, so a group may be only a fragment of its pathway.

- Glyoxylate + L-Glutamate -> Glycine + 2-Oxoglutarate in the peroxisome. Glu:GLX aminotransferase (EC 2.6.1.4), encoded by GGT1 or AOAT2.
- Glyoxylate + L-Serine -> Glycine + Hydroxypyruvate in the peroxisome. Ser:GLX aminotransferase (EC 2.6.1.45), encoded by AGT.
- H2O + Glycine + 5,10-Methylenetetrahydrofolate <-> 5,6,7,8-Tetrahydrofolate + L-Serine in the cytosol. Gly hydroxymethyltransferase (EC 2.1.2.1), encoded by SHM4 or EDA36.
- H+ + NADPH + Hydroxypyruvate -> NADP+ + Glycerate in the cytosol. GCEA dehydrogenase (EC 1.1.1.29), encoded by AT1G79870.
- H2O + O-Phospho-L-serine -> 2 H+ + Orthophosphate + L-Serine in the chloroplast. O-phospho-L-serine phosphohydrolase (EC 3.1.3.3), encoded by slr1124.

Genes: GGT1, AOAT2, AGT, SHM4, EDA36, AT1G79870, slr1124

Subsystem: Glycine, serine and threonine metabolism